Cardiolipin Biosynthesis CL(a-15:0/18:2(9Z,11Z)/20:0/24:0) (SMP0702099)

Organism: Rattus norvegicus
Category: Metabolite Pathway / Metabolic
Propagated by homology from SMP0241988

Description
Cardiolipin (CL) is an important component of the inner mitochondrial membrane where it constitutes about 20% of the total lipid composition. It is essential for the optimal function of numerous enzymes that are involved in mitochondrial energy metabolism (Wikipedia). Cardiolipin biosynthesis occurs mainly in the mitochondria, but there also exists an alternative synthesis route for CDP-diacylglycerol that takes place in the endoplasmic reticulum. This second route may supplement this pathway. All membrane-localized enzymes are coloured dark green in the image. First, dihydroxyacetone phosphate (or glycerone phosphate) from glycolysis is used by the cytosolic enzyme glycerol-3-phosphate dehydrogenase [NAD(+)] to synthesize sn-glycerol 3-phosphate. Second, the mitochondrial outer membrane enzyme glycerol-3-phosphate acyltransferase esterifies an acyl-group to the sn-1 position of sn-glycerol 3-phosphate to form 1-acyl-sn-glycerol 3-phosphate (lysophosphatidic acid or LPA). Third, the enzyme 1-acyl-sn-glycerol-3-phosphate acyltransferase converts LPA into phosphatidic acid (PA or 1,2-diacyl-sn-glycerol 3-phosphate) by esterifying an acyl-group to the sn-2 position of the glycerol backbone. PA is then transferred to the inner mitochondrial membrane to continue cardiolipin synthesis. Fourth, magnesium-dependent phosphatidate cytidylyltransferase catalyzes the conversion of PA into CDP-diacylglycerol. Fifth, CDP-diacylglycerol--glycerol-3-phosphate 3-phosphatidyltransferase synthesizes phosphatidylglycerophosphate (PGP). Sixth, phosphatidylglycerophosphatase and protein-tyrosine phosphatase dephosphorylates PGP to form phosphatidylglycerol (PG). Last, cardiolipin synthase catalyzes the synthesis of cardiolipin by transferring a phosphatidyl group from a second CDP-diacylglycerol to PG. It requires a divalent metal cation cofactor.

References
PMID 15057822, PMID 22673903, PMID 15489334, PMID 15632090